One subsystem of 1262810.0 (lanl/friendlyNets), a genome-scale metabolic model of Clostridium sp. CAG:452: 8 reactions and 8 genes.
The model file names no subsystems; reactions are grouped by the subsystem or pathway that their identifiers have in BiGG, VMH, KEGG or MetaCyc, so a group may be only a fragment of its pathway.

1. ATP:D-ribose 5-phosphotransferase, EC 2.7.1.15
   ATP + D-Ribose → ADP + H+ + ribose-5-phosphate  (cytosol)
   Genes: CDD28247.1 or CDD28245.1

2. D-ribose-5-phosphate aldose-ketose-isomerase, EC 5.3.1.6
   ribose-5-phosphate ⇌ D-Ribulose5-phosphate  (cytosol)
   Genes: CDD26966.1

3. D-Ribulose-5-phosphate 3-epimerase, EC 5.1.3.1
   D-Ribulose5-phosphate ⇌ D-Xylulose5-phosphate  (cytosol)
   Genes: CDD27150.1

4. Sedoheptulose-7-phosphate:D-glyceraldehyde-3-phosphate glycolaldehyde transferase, EC 2.2.1.1
   Sedoheptulose7-phosphate + Glyceraldehyde3-phosphate ⇌ ribose-5-phosphate + D-Xylulose5-phosphate  (cytosol)
   Genes: CDD26917.1 or CDD26915.1

5. ATP:D-ribose-5-phosphate diphosphotransferase, EC 2.7.6.1
   ATP + ribose-5-phosphate ⇌ AMP + H+ + PRPP  (cytosol)
   Genes: CDD27365.1

6. 2-deoxy-D-ribose-5-phosphate acetaldehyde-lyase (D-glyceraldehyde-3-phosphate-forming), EC 4.1.2.4
   deoxyribose-5-phosphate ⇌ Acetaldehyde + Glyceraldehyde3-phosphate  (cytosol)
   Genes: CDD26563.1

7. Deoxyribokinase, EC 2.7.1.15
   ADP + H+ + deoxyribose-5-phosphate ⇌ Thyminose + ATP  (cytosol)
   Genes: CDD28247.1 or CDD28245.1

8. sedoheptulose-7-phosphate:D-glyceraldehyde-3-phosphate glyceronetransferase, EC 2.2.1.2
   D-fructose-6-phosphate + D-Erythrose4-phosphate → Glyceraldehyde3-phosphate + Sedoheptulose7-phosphate  (cytosol)

Subsystem: Pentose phosphate pathway